yHMPu5000034710_Kluyveromyces_dobzhanskii (Yeast-Species-GEMs, models): Glycerolipid metabolism (part 1 of 3)
Organism: The Consensus Genome-Scale Metabolic Model of Yeast
299 reactions and 28 genes.

- 2-methylbutanal + H+ + NADPH => 2-methylbutanol + NADP(+) in the cytoplasm. aldehyde dehydrogenase (2-methylbutanol, NADP) (EC 1.1.1.-, 1.1.1.2), encoded by ADH7 or YPR1 or ADH6.
- acetaldehyde + H2O + NADP(+) => acetate + 2 H+ + NADPH in the cytoplasm. aldehyde dehydrogenase (acetaldehyde, NADP) (EC 1.2.1.4), encoded by ALD6.
- H2O + indol-3-ylacetaldehyde + NADP(+) => 2 H+ + indole-3-acetate + NADPH in the cytoplasm. aldehyde dehydrogenase (indole-3-acetaldehyde, NADP) (EC 1.2.1.4), encoded by ALD6.
- glycerol + NADP(+) => glycerone + H+ + NADPH in the cytoplasm. glycerol dehydrogenase (NADP-dependent) (EC 1.1.1.156), encoded by GCY1.
- ATP + glycerone => ADP + dihydroxyacetone phosphate + H+ in the cytoplasm. dihydroxyacetone kinase (EC 2.7.1.28, 2.7.1.29), encoded by DAK2 or DAK1.
- H+ + NADPH + phenylacetaldehyde => 2-phenylethanol + NADP(+) in the cytoplasm. aldehyde dehydrogenase (2-phenylethanol, NADP) (EC 1.1.1.2), encoded by ADH7 or ADH6.
- acetaldehyde + H2O + NAD => acetate + 2 H+ + NADH in the mitochondrion. aldehyde dehydrogenase (acetylaldehyde, NAD) (EC 1.2.1.5), encoded by ALD4.
- acetaldehyde + H2O + NADP(+) => acetate + 2 H+ + NADPH in the mitochondrion. aldehyde dehydrogenase (acetylaldehyde, NADP) (EC 1.2.1.5), encoded by ALD5 or ALD4.
- H2O + indol-3-ylacetaldehyde + NAD => 2 H+ + indole-3-acetate + NADH in the mitochondrion. aldehyde dehydrogenase (indole-3-acetaldehyde, NAD) (EC 1.2.1.5), encoded by ALD4.
- H2O + indol-3-ylacetaldehyde + NADP(+) => 2 H+ + indole-3-acetate + NADPH in the mitochondrion. aldehyde dehydrogenase (indole-3-acetaldehyde, NADP) (EC 1.2.1.5), encoded by ALD5 or ALD4.
- 3-methylbutanal + H+ + NADPH => isoamylol + NADP(+) in the cytoplasm. aldehyde dehydrogenase (isoamyl alcohol, NADP) (EC 1.1.1.2), encoded by ADH7 or ADH6.
- H+ + isobutyraldehyde + NADPH => isobutanol + NADP(+) in the cytoplasm. aldehyde dehydrogenase (isobutyl alcohol, NADP) (EC 1.1.1.2), encoded by ADH7 or ADH6.
- 4-aminobutanal + H2O + NAD => gamma-aminobutyrate + 2 H+ + NADH in the mitochondrion. Aminobutyraldehyde dehydrogenase (EC 1.2.1.5), encoded by ALD4.
- palmitoyl-CoA + glycerol 3-phosphate => CoA + 1-acyl-sn-glycerol 3-phosphate (16:0) in the endoplasmic reticulum membrane. glycerol-3-phosphate acyltransferase (16:0), ER membrane (EC 2.3.1.15, 2.3.1.42), encoded by SCT1 or GPT2.
- palmitoleoyl-CoA(4-) + 1-acyl-sn-glycerol 3-phosphate (16:0) => CoA + phosphatidate (1-16:0, 2-16:1) in the endoplasmic reticulum membrane. 1-acyl-sn-glycerol-3-phosphate acyltransferase (1-16:0, 2-16:1), ER membrane (EC 2.3.1.23, 2.3.1.51), encoded by ALE1.
- H2O + phosphatidate (1-16:0, 2-16:1) => phosphate + diglyceride (1-16:0, 2-16:1) in the endoplasmic reticulum membrane. PA phosphatase (1-16:0, 2-16:1), ER membrane (EC 3.1.3.4), encoded by PAH1.
- palmitoyl-CoA + diglyceride (1-16:0, 2-16:1) => CoA + triglyceride (1-16:0, 2-16:1, 3-16:0) in the endoplasmic reticulum membrane. diacylglycerol acyltransferase (1-16:0, 2-16:1, 3-16:0), ER membrane (EC 2.3.1.20, 2.3.1.22, 2.3.1.26), encoded by ARE1 or ARE2.
- palmitoleoyl-CoA(4-) + diglyceride (1-16:0, 2-16:1) => CoA + triglyceride (1-16:0, 2-16:1, 3-16:1) in the endoplasmic reticulum membrane. diacylglycerol acyltransferase (1-16:0, 2-16:1, 3-16:1), ER membrane (EC 2.3.1.20, 2.3.1.22, 2.3.1.26), encoded by ARE1 or ARE2.
- diglyceride (1-16:0, 2-16:1) + phosphatidylethanolamine (1-16:0, 2-16:1) <=> triglyceride (1-16:0, 2-16:1, 3-16:1) + 1-acylglycerophosphoethanolamine (16:0) in the endoplasmic reticulum membrane. PE (1-16:0, 2-16:1) diacylglycerol (1-16:0, 2-16:1) acyltransferase, ER membrane (EC 2.3.1.158), encoded by LRO1.
- diglyceride (1-16:0, 2-16:1) + phosphatidylethanolamine (1-16:1, 2-16:1) <=> triglyceride (1-16:0, 2-16:1, 3-16:1) + 1-acylglycerophosphoethanolamine (16:1) in the endoplasmic reticulum membrane. PE (1-16:1, 2-16:1) diacylglycerol (1-16:0, 2-16:1) acyltransferase, ER membrane (EC 2.3.1.158), encoded by LRO1.
- diglyceride (1-16:0, 2-16:1) + phosphatidylethanolamine (1-18:0, 2-16:1) <=> triglyceride (1-16:0, 2-16:1, 3-16:1) + 1-acylglycerophosphoethanolamine (18:0) in the endoplasmic reticulum membrane. PE (1-18:0, 2-16:1) diacylglycerol (1-16:0, 2-16:1) acyltransferase, ER membrane (EC 2.3.1.158), encoded by LRO1.
- diglyceride (1-16:0, 2-16:1) + phosphatidylethanolamine (1-18:1, 2-16:1) <=> triglyceride (1-16:0, 2-16:1, 3-16:1) + 1-acylglycerophosphoethanolamine (18:1) in the endoplasmic reticulum membrane. PE (1-18:1, 2-16:1) diacylglycerol (1-16:0, 2-16:1) acyltransferase, ER membrane (EC 2.3.1.158), encoded by LRO1.
- diglyceride (1-16:0, 2-16:1) + phosphatidylcholine (1-16:0, 2-16:1) <=> triglyceride (1-16:0, 2-16:1, 3-16:1) + 1-acylglycerophosphocholine (16:0) in the endoplasmic reticulum membrane. PC (1-16:0, 2-16:1) diacylglycerol (1-16:0, 2-16:1) acyltransferase, ER membrane (EC 2.3.1.158), encoded by LRO1.
- diglyceride (1-16:0, 2-16:1) + phosphatidylcholine (1-16:1, 2-16:1) <=> triglyceride (1-16:0, 2-16:1, 3-16:1) + 1-acylglycerophosphocholine (16:1) in the endoplasmic reticulum membrane. PC (1-16:1, 2-16:1) diacylglycerol (1-16:0, 2-16:1) acyltransferase, ER membrane (EC 2.3.1.158), encoded by LRO1.
- diglyceride (1-16:0, 2-16:1) + phosphatidylcholine (1-18:0, 2-16:1) <=> triglyceride (1-16:0, 2-16:1, 3-16:1) + 1-acylglycerophosphocholine (18:0) in the endoplasmic reticulum membrane. PC (1-18:0, 2-16:1) diacylglycerol (1-16:0, 2-16:1) acyltransferase, ER membrane (EC 2.3.1.158), encoded by LRO1.
- diglyceride (1-16:0, 2-16:1) + phosphatidylcholine (1-18:1, 2-16:1) <=> triglyceride (1-16:0, 2-16:1, 3-16:1) + 1-acylglycerophosphocholine (18:1) in the endoplasmic reticulum membrane. PC (1-18:1, 2-16:1) diacylglycerol (1-16:0, 2-16:1) acyltransferase, ER membrane (EC 2.3.1.158), encoded by LRO1.
- diglyceride (1-16:0, 2-16:1) + phosphatidylcholine (1-18:1, 2-18:1) <=> triglyceride (1-16:0, 2-16:1, 3-18:1) + 1-acylglycerophosphocholine (18:1) in the endoplasmic reticulum membrane. PC (1-18:1, 2-18:1) diacylglycerol (1-16:0, 2-16:1) acyltransferase, ER membrane (EC 2.3.1.158), encoded by LRO1.
- diglyceride (1-16:0, 2-16:1) + phosphatidylethanolamine (1-16:0, 2-18:1) <=> triglyceride (1-16:0, 2-16:1, 3-18:1) + 1-acylglycerophosphoethanolamine (16:0) in the endoplasmic reticulum membrane. PE (1-16:0, 2-18:1) diacylglycerol (1-16:0, 2-16:1) acyltransferase, ER membrane (EC 2.3.1.158), encoded by LRO1.
- diglyceride (1-16:0, 2-16:1) + phosphatidylethanolamine (1-16:1, 2-18:1) <=> triglyceride (1-16:0, 2-16:1, 3-18:1) + 1-acylglycerophosphoethanolamine (16:1) in the endoplasmic reticulum membrane. PE (1-16:1, 2-18:1) diacylglycerol (1-16:0, 2-16:1) acyltransferase, ER membrane (EC 2.3.1.158), encoded by LRO1.
- diglyceride (1-16:0, 2-16:1) + phosphatidylethanolamine (1-18:0, 2-18:1) <=> triglyceride (1-16:0, 2-16:1, 3-18:1) + 1-acylglycerophosphoethanolamine (18:0) in the endoplasmic reticulum membrane. PE (1-18:0, 2-18:1) diacylglycerol (1-16:0, 2-16:1) acyltransferase, ER membrane (EC 2.3.1.158), encoded by LRO1.
- diglyceride (1-16:0, 2-16:1) + phosphatidylethanolamine (1-18:1, 2-18:1) <=> triglyceride (1-16:0, 2-16:1, 3-18:1) + 1-acylglycerophosphoethanolamine (18:1) in the endoplasmic reticulum membrane. PE (1-18:1, 2-18:1) diacylglycerol (1-16:0, 2-16:1) acyltransferase, ER membrane (EC 2.3.1.158), encoded by LRO1.
- diglyceride (1-16:0, 2-16:1) + phosphatidylcholine (1-16:0, 2-18:1) <=> triglyceride (1-16:0, 2-16:1, 3-18:1) + 1-acylglycerophosphocholine (16:0) in the endoplasmic reticulum membrane. PC (1-16:0, 2-18:1) diacylglycerol (1-16:0, 2-16:1) acyltransferase, ER membrane (EC 2.3.1.158), encoded by LRO1.
- diglyceride (1-16:0, 2-16:1) + phosphatidylcholine (1-16:1, 2-18:1) <=> triglyceride (1-16:0, 2-16:1, 3-18:1) + 1-acylglycerophosphocholine (16:1) in the endoplasmic reticulum membrane. PC (1-16:1, 2-18:1) diacylglycerol (1-16:0, 2-16:1) acyltransferase, ER membrane (EC 2.3.1.158), encoded by LRO1.
- diglyceride (1-16:0, 2-16:1) + phosphatidylcholine (1-18:0, 2-18:1) <=> triglyceride (1-16:0, 2-16:1, 3-18:1) + 1-acylglycerophosphocholine (18:0) in the endoplasmic reticulum membrane. PC (1-18:0, 2-18:1) diacylglycerol (1-16:0, 2-16:1) acyltransferase, ER membrane (EC 2.3.1.158), encoded by LRO1.
- diglyceride (1-16:1, 2-16:1) + phosphatidylcholine (1-18:0, 2-16:1) <=> triglyceride (1-16:1, 2-16:1, 3-16:1) + 1-acylglycerophosphocholine (18:0) in the endoplasmic reticulum membrane. PC (1-18:0, 2-16:1) diacylglycerol (1-16:1, 2-16:1) acyltransferase, ER membrane (EC 2.3.1.158), encoded by LRO1.
- diglyceride (1-16:1, 2-16:1) + phosphatidylethanolamine (1-16:0, 2-16:1) <=> triglyceride (1-16:1, 2-16:1, 3-16:1) + 1-acylglycerophosphoethanolamine (16:0) in the endoplasmic reticulum membrane. PE (1-16:0, 2-16:1) diacylglycerol (1-16:1, 2-16:1) acyltransferase, ER membrane (EC 2.3.1.158), encoded by LRO1.
- diglyceride (1-16:1, 2-16:1) + phosphatidylethanolamine (1-16:1, 2-16:1) <=> triglyceride (1-16:1, 2-16:1, 3-16:1) + 1-acylglycerophosphoethanolamine (16:1) in the endoplasmic reticulum membrane. PE (1-16:1, 2-16:1) diacylglycerol (1-16:1, 2-16:1) acyltransferase, ER membrane (EC 2.3.1.158), encoded by LRO1.
- diglyceride (1-16:1, 2-16:1) + phosphatidylethanolamine (1-18:0, 2-16:1) <=> triglyceride (1-16:1, 2-16:1, 3-16:1) + 1-acylglycerophosphoethanolamine (18:0) in the endoplasmic reticulum membrane. PE (1-18:0, 2-16:1) diacylglycerol (1-16:1, 2-16:1) acyltransferase, ER membrane (EC 2.3.1.158), encoded by LRO1.
- diglyceride (1-16:1, 2-16:1) + phosphatidylethanolamine (1-18:1, 2-16:1) <=> triglyceride (1-16:1, 2-16:1, 3-16:1) + 1-acylglycerophosphoethanolamine (18:1) in the endoplasmic reticulum membrane. PE (1-18:1, 2-16:1) diacylglycerol (1-16:1, 2-16:1) acyltransferase, ER membrane (EC 2.3.1.158), encoded by LRO1.
- diglyceride (1-16:1, 2-16:1) + phosphatidylcholine (1-16:0, 2-16:1) <=> triglyceride (1-16:1, 2-16:1, 3-16:1) + 1-acylglycerophosphocholine (16:0) in the endoplasmic reticulum membrane. PC (1-16:0, 2-16:1) diacylglycerol (1-16:1, 2-16:1) acyltransferase, ER membrane (EC 2.3.1.158), encoded by LRO1.
- diglyceride (1-16:1, 2-16:1) + phosphatidylcholine (1-16:1, 2-16:1) <=> triglyceride (1-16:1, 2-16:1, 3-16:1) + 1-acylglycerophosphocholine (16:1) in the endoplasmic reticulum membrane. PC (1-16:1, 2-16:1) diacylglycerol (1-16:1, 2-16:1) acyltransferase, ER membrane (EC 2.3.1.158), encoded by LRO1.
- diglyceride (1-16:1, 2-16:1) + phosphatidylcholine (1-18:1, 2-16:1) <=> triglyceride (1-16:1, 2-16:1, 3-16:1) + 1-acylglycerophosphocholine (18:1) in the endoplasmic reticulum membrane. PC (1-18:1, 2-16:1) diacylglycerol (1-16:1, 2-16:1) acyltransferase, ER membrane (EC 2.3.1.158), encoded by LRO1.
- diglyceride (1-16:1, 2-16:1) + phosphatidylcholine (1-18:1, 2-18:1) <=> triglyceride (1-16:1, 2-16:1, 3-18:1) + 1-acylglycerophosphocholine (18:1) in the endoplasmic reticulum membrane. PC (1-18:1, 2-18:1) diacylglycerol (1-16:1, 2-16:1) acyltransferase, ER membrane (EC 2.3.1.158), encoded by LRO1.
- diglyceride (1-16:1, 2-16:1) + phosphatidylethanolamine (1-16:0, 2-18:1) <=> triglyceride (1-16:1, 2-16:1, 3-18:1) + 1-acylglycerophosphoethanolamine (16:0) in the endoplasmic reticulum membrane. PE (1-16:0, 2-18:1) diacylglycerol (1-16:1, 2-16:1) acyltransferase, ER membrane (EC 2.3.1.158), encoded by LRO1.
- diglyceride (1-16:1, 2-16:1) + phosphatidylethanolamine (1-16:1, 2-18:1) <=> triglyceride (1-16:1, 2-16:1, 3-18:1) + 1-acylglycerophosphoethanolamine (16:1) in the endoplasmic reticulum membrane. PE (1-16:1, 2-18:1) diacylglycerol (1-16:1, 2-16:1) acyltransferase, ER membrane (EC 2.3.1.158), encoded by LRO1.
- diglyceride (1-16:1, 2-16:1) + phosphatidylethanolamine (1-18:0, 2-18:1) <=> triglyceride (1-16:1, 2-16:1, 3-18:1) + 1-acylglycerophosphoethanolamine (18:0) in the endoplasmic reticulum membrane. PE (1-18:0, 2-18:1) diacylglycerol (1-16:1, 2-16:1) acyltransferase, ER membrane (EC 2.3.1.158), encoded by LRO1.
- diglyceride (1-16:1, 2-16:1) + phosphatidylethanolamine (1-18:1, 2-18:1) <=> triglyceride (1-16:1, 2-16:1, 3-18:1) + 1-acylglycerophosphoethanolamine (18:1) in the endoplasmic reticulum membrane. PE (1-18:1, 2-18:1) diacylglycerol (1-16:1, 2-16:1) acyltransferase, ER membrane (EC 2.3.1.158), encoded by LRO1.
- diglyceride (1-16:1, 2-16:1) + phosphatidylcholine (1-16:0, 2-18:1) <=> triglyceride (1-16:1, 2-16:1, 3-18:1) + 1-acylglycerophosphocholine (16:0) in the endoplasmic reticulum membrane. PC (1-16:0, 2-18:1) diacylglycerol (1-16:1, 2-16:1) acyltransferase, ER membrane (EC 2.3.1.158), encoded by LRO1.
- diglyceride (1-16:1, 2-16:1) + phosphatidylcholine (1-16:1, 2-18:1) <=> triglyceride (1-16:1, 2-16:1, 3-18:1) + 1-acylglycerophosphocholine (16:1) in the endoplasmic reticulum membrane. PC (1-16:1, 2-18:1) diacylglycerol (1-16:1, 2-16:1) acyltransferase, ER membrane (EC 2.3.1.158), encoded by LRO1.
- diglyceride (1-16:1, 2-16:1) + phosphatidylcholine (1-18:0, 2-18:1) <=> triglyceride (1-16:1, 2-16:1, 3-18:1) + 1-acylglycerophosphocholine (18:0) in the endoplasmic reticulum membrane. PC (1-18:0, 2-18:1) diacylglycerol (1-16:1, 2-16:1) acyltransferase, ER membrane (EC 2.3.1.158), encoded by LRO1.
- diglyceride (1-18:0, 2-16:1) + phosphatidylcholine (1-18:0, 2-16:1) <=> triglyceride (1-18:0, 2-16:1, 3-16:1) + 1-acylglycerophosphocholine (18:0) in the endoplasmic reticulum membrane. PC (1-18:0, 2-16:1) diacylglycerol (1-18:0, 2-16:1) acyltransferase, ER membrane (EC 2.3.1.158), encoded by LRO1.
- diglyceride (1-18:0, 2-16:1) + phosphatidylethanolamine (1-16:0, 2-16:1) <=> triglyceride (1-18:0, 2-16:1, 3-16:1) + 1-acylglycerophosphoethanolamine (16:0) in the endoplasmic reticulum membrane. PE (1-16:0, 2-16:1) diacylglycerol (1-18:0, 2-16:1) acyltransferase, ER membrane (EC 2.3.1.158), encoded by LRO1.
- diglyceride (1-18:0, 2-16:1) + phosphatidylethanolamine (1-16:1, 2-16:1) <=> triglyceride (1-18:0, 2-16:1, 3-16:1) + 1-acylglycerophosphoethanolamine (16:1) in the endoplasmic reticulum membrane. PE (1-16:1, 2-16:1) diacylglycerol (1-18:0, 2-16:1) acyltransferase, ER membrane (EC 2.3.1.158), encoded by LRO1.
- diglyceride (1-18:0, 2-16:1) + phosphatidylethanolamine (1-18:0, 2-16:1) <=> triglyceride (1-18:0, 2-16:1, 3-16:1) + 1-acylglycerophosphoethanolamine (18:0) in the endoplasmic reticulum membrane. PE (1-18:0, 2-16:1) diacylglycerol (1-18:0, 2-16:1) acyltransferase, ER membrane (EC 2.3.1.158), encoded by LRO1.
- diglyceride (1-18:0, 2-16:1) + phosphatidylethanolamine (1-18:1, 2-16:1) <=> triglyceride (1-18:0, 2-16:1, 3-16:1) + 1-acylglycerophosphoethanolamine (18:1) in the endoplasmic reticulum membrane. PE (1-18:1, 2-16:1) diacylglycerol (1-18:0, 2-16:1) acyltransferase, ER membrane (EC 2.3.1.158), encoded by LRO1.
- diglyceride (1-18:0, 2-16:1) + phosphatidylcholine (1-16:0, 2-16:1) <=> triglyceride (1-18:0, 2-16:1, 3-16:1) + 1-acylglycerophosphocholine (16:0) in the endoplasmic reticulum membrane. PC (1-16:0, 2-16:1) diacylglycerol (1-18:0, 2-16:1) acyltransferase, ER membrane (EC 2.3.1.158), encoded by LRO1.
- diglyceride (1-18:0, 2-16:1) + phosphatidylcholine (1-16:1, 2-16:1) <=> triglyceride (1-18:0, 2-16:1, 3-16:1) + 1-acylglycerophosphocholine (16:1) in the endoplasmic reticulum membrane. PC (1-16:1, 2-16:1) diacylglycerol (1-18:0, 2-16:1) acyltransferase, ER membrane (EC 2.3.1.158), encoded by LRO1.
- diglyceride (1-18:0, 2-16:1) + phosphatidylcholine (1-18:1, 2-16:1) <=> triglyceride (1-18:0, 2-16:1, 3-16:1) + 1-acylglycerophosphocholine (18:1) in the endoplasmic reticulum membrane. PC (1-18:1, 2-16:1) diacylglycerol (1-18:0, 2-16:1) acyltransferase, ER membrane (EC 2.3.1.158), encoded by LRO1.
- diglyceride (1-18:0, 2-16:1) + phosphatidylcholine (1-18:1, 2-18:1) <=> triglyceride (1-18:0, 2-16:1, 3-18:1) + 1-acylglycerophosphocholine (18:1) in the endoplasmic reticulum membrane. PC (1-18:1, 2-18:1) diacylglycerol (1-18:0, 2-16:1) acyltransferase, ER membrane (EC 2.3.1.158), encoded by LRO1.
- diglyceride (1-18:0, 2-16:1) + phosphatidylethanolamine (1-16:0, 2-18:1) <=> triglyceride (1-18:0, 2-16:1, 3-18:1) + 1-acylglycerophosphoethanolamine (16:0) in the endoplasmic reticulum membrane. PE (1-16:0, 2-18:1) diacylglycerol (1-18:0, 2-16:1) acyltransferase, ER membrane (EC 2.3.1.158), encoded by LRO1.
- diglyceride (1-18:0, 2-16:1) + phosphatidylethanolamine (1-16:1, 2-18:1) <=> triglyceride (1-18:0, 2-16:1, 3-18:1) + 1-acylglycerophosphoethanolamine (16:1) in the endoplasmic reticulum membrane. PE (1-16:1, 2-18:1) diacylglycerol (1-18:0, 2-16:1) acyltransferase, ER membrane (EC 2.3.1.158), encoded by LRO1.
- diglyceride (1-18:0, 2-16:1) + phosphatidylethanolamine (1-18:0, 2-18:1) <=> triglyceride (1-18:0, 2-16:1, 3-18:1) + 1-acylglycerophosphoethanolamine (18:0) in the endoplasmic reticulum membrane. PE (1-18:0, 2-18:1) diacylglycerol (1-18:0, 2-16:1) acyltransferase, ER membrane (EC 2.3.1.158), encoded by LRO1.
- diglyceride (1-18:0, 2-16:1) + phosphatidylethanolamine (1-18:1, 2-18:1) <=> triglyceride (1-18:0, 2-16:1, 3-18:1) + 1-acylglycerophosphoethanolamine (18:1) in the endoplasmic reticulum membrane. PE (1-18:1, 2-18:1) diacylglycerol (1-18:0, 2-16:1) acyltransferase, ER membrane (EC 2.3.1.158), encoded by LRO1.
- diglyceride (1-18:0, 2-16:1) + phosphatidylcholine (1-16:0, 2-18:1) <=> triglyceride (1-18:0, 2-16:1, 3-18:1) + 1-acylglycerophosphocholine (16:0) in the endoplasmic reticulum membrane. PC (1-16:0, 2-18:1) diacylglycerol (1-18:0, 2-16:1) acyltransferase, ER membrane (EC 2.3.1.158), encoded by LRO1.
- diglyceride (1-18:0, 2-16:1) + phosphatidylcholine (1-16:1, 2-18:1) <=> triglyceride (1-18:0, 2-16:1, 3-18:1) + 1-acylglycerophosphocholine (16:1) in the endoplasmic reticulum membrane. PC (1-16:1, 2-18:1) diacylglycerol (1-18:0, 2-16:1) acyltransferase, ER membrane (EC 2.3.1.158), encoded by LRO1.
- diglyceride (1-18:0, 2-16:1) + phosphatidylcholine (1-18:0, 2-18:1) <=> triglyceride (1-18:0, 2-16:1, 3-18:1) + 1-acylglycerophosphocholine (18:0) in the endoplasmic reticulum membrane. PC (1-18:0, 2-18:1) diacylglycerol (1-18:0, 2-16:1) acyltransferase, ER membrane (EC 2.3.1.158), encoded by LRO1.
- diglyceride (1-18:1, 2-16:1) + phosphatidylcholine (1-18:0, 2-16:1) <=> triglyceride (1-18:1, 2-16:1, 3-16:1) + 1-acylglycerophosphocholine (18:0) in the endoplasmic reticulum membrane. PC (1-18:0, 2-16:1) diacylglycerol (1-18:1, 2-16:1) acyltransferase, ER membrane (EC 2.3.1.158), encoded by LRO1.
- diglyceride (1-18:1, 2-16:1) + phosphatidylethanolamine (1-16:0, 2-16:1) <=> triglyceride (1-18:1, 2-16:1, 3-16:1) + 1-acylglycerophosphoethanolamine (16:0) in the endoplasmic reticulum membrane. PE (1-16:0, 2-16:1) diacylglycerol (1-18:1, 2-16:1) acyltransferase, ER membrane (EC 2.3.1.158), encoded by LRO1.
- diglyceride (1-18:1, 2-16:1) + phosphatidylethanolamine (1-16:1, 2-16:1) <=> triglyceride (1-18:1, 2-16:1, 3-16:1) + 1-acylglycerophosphoethanolamine (16:1) in the endoplasmic reticulum membrane. PE (1-16:1, 2-16:1) diacylglycerol (1-18:1, 2-16:1) acyltransferase, ER membrane (EC 2.3.1.158), encoded by LRO1.
- diglyceride (1-18:1, 2-16:1) + phosphatidylethanolamine (1-18:0, 2-16:1) <=> triglyceride (1-18:1, 2-16:1, 3-16:1) + 1-acylglycerophosphoethanolamine (18:0) in the endoplasmic reticulum membrane. PE (1-18:0, 2-16:1) diacylglycerol (1-18:1, 2-16:1) acyltransferase, ER membrane (EC 2.3.1.158), encoded by LRO1.
- diglyceride (1-18:1, 2-16:1) + phosphatidylethanolamine (1-18:1, 2-16:1) <=> triglyceride (1-18:1, 2-16:1, 3-16:1) + 1-acylglycerophosphoethanolamine (18:1) in the endoplasmic reticulum membrane. PE (1-18:1, 2-16:1) diacylglycerol (1-18:1, 2-16:1) acyltransferase, ER membrane (EC 2.3.1.158), encoded by LRO1.
- diglyceride (1-18:1, 2-16:1) + phosphatidylcholine (1-16:0, 2-16:1) <=> triglyceride (1-18:1, 2-16:1, 3-16:1) + 1-acylglycerophosphocholine (16:0) in the endoplasmic reticulum membrane. PC (1-16:0, 2-16:1) diacylglycerol (1-18:1, 2-16:1) acyltransferase, ER membrane (EC 2.3.1.158), encoded by LRO1.
- diglyceride (1-18:1, 2-16:1) + phosphatidylcholine (1-16:1, 2-16:1) <=> triglyceride (1-18:1, 2-16:1, 3-16:1) + 1-acylglycerophosphocholine (16:1) in the endoplasmic reticulum membrane. PC (1-16:1, 2-16:1) diacylglycerol (1-18:1, 2-16:1) acyltransferase, ER membrane (EC 2.3.1.158), encoded by LRO1.
- diglyceride (1-18:1, 2-16:1) + phosphatidylcholine (1-18:1, 2-16:1) <=> triglyceride (1-18:1, 2-16:1, 3-16:1) + 1-acylglycerophosphocholine (18:1) in the endoplasmic reticulum membrane. PC (1-18:1, 2-16:1) diacylglycerol (1-18:1, 2-16:1) acyltransferase, ER membrane (EC 2.3.1.158), encoded by LRO1.
- diglyceride (1-18:1, 2-16:1) + phosphatidylcholine (1-18:1, 2-18:1) <=> triglyceride (1-18:1, 2-16:1, 3-18:1) + 1-acylglycerophosphocholine (18:1) in the endoplasmic reticulum membrane. PC (1-18:1, 2-18:1) diacylglycerol (1-18:1, 2-16:1) acyltransferase, ER membrane (EC 2.3.1.158), encoded by LRO1.
- diglyceride (1-18:1, 2-16:1) + phosphatidylethanolamine (1-16:0, 2-18:1) <=> triglyceride (1-18:1, 2-16:1, 3-18:1) + 1-acylglycerophosphoethanolamine (16:0) in the endoplasmic reticulum membrane. PE (1-16:0, 2-18:1) diacylglycerol (1-18:1, 2-16:1) acyltransferase, ER membrane (EC 2.3.1.158), encoded by LRO1.
- diglyceride (1-18:1, 2-16:1) + phosphatidylethanolamine (1-16:1, 2-18:1) <=> triglyceride (1-18:1, 2-16:1, 3-18:1) + 1-acylglycerophosphoethanolamine (16:1) in the endoplasmic reticulum membrane. PE (1-16:1, 2-18:1) diacylglycerol (1-18:1, 2-16:1) acyltransferase, ER membrane (EC 2.3.1.158), encoded by LRO1.
- diglyceride (1-18:1, 2-16:1) + phosphatidylethanolamine (1-18:0, 2-18:1) <=> triglyceride (1-18:1, 2-16:1, 3-18:1) + 1-acylglycerophosphoethanolamine (18:0) in the endoplasmic reticulum membrane. PE (1-18:0, 2-18:1) diacylglycerol (1-18:1, 2-16:1) acyltransferase, ER membrane (EC 2.3.1.158), encoded by LRO1.
- diglyceride (1-18:1, 2-16:1) + phosphatidylethanolamine (1-18:1, 2-18:1) <=> triglyceride (1-18:1, 2-16:1, 3-18:1) + 1-acylglycerophosphoethanolamine (18:1) in the endoplasmic reticulum membrane. PE (1-18:1, 2-18:1) diacylglycerol (1-18:1, 2-16:1) acyltransferase, ER membrane (EC 2.3.1.158), encoded by LRO1.
- diglyceride (1-18:1, 2-16:1) + phosphatidylcholine (1-16:0, 2-18:1) <=> triglyceride (1-18:1, 2-16:1, 3-18:1) + 1-acylglycerophosphocholine (16:0) in the endoplasmic reticulum membrane. PC (1-16:0, 2-18:1) diacylglycerol (1-18:1, 2-16:1) acyltransferase, ER membrane (EC 2.3.1.158), encoded by LRO1.
- diglyceride (1-18:1, 2-16:1) + phosphatidylcholine (1-16:1, 2-18:1) <=> triglyceride (1-18:1, 2-16:1, 3-18:1) + 1-acylglycerophosphocholine (16:1) in the endoplasmic reticulum membrane. PC (1-16:1, 2-18:1) diacylglycerol (1-18:1, 2-16:1) acyltransferase, ER membrane (EC 2.3.1.158), encoded by LRO1.
- diglyceride (1-18:1, 2-16:1) + phosphatidylcholine (1-18:0, 2-18:1) <=> triglyceride (1-18:1, 2-16:1, 3-18:1) + 1-acylglycerophosphocholine (18:0) in the endoplasmic reticulum membrane. PC (1-18:0, 2-18:1) diacylglycerol (1-18:1, 2-16:1) acyltransferase, ER membrane (EC 2.3.1.158), encoded by LRO1.
- diglyceride (1-16:0, 2-18:1) + phosphatidylcholine (1-18:0, 2-16:1) <=> triglyceride (1-16:0, 2-18:1, 3-16:1) + 1-acylglycerophosphocholine (18:0) in the endoplasmic reticulum membrane. PC (1-18:0, 2-16:1) diacylglycerol (1-16:0, 2-18:1) acyltransferase, ER membrane (EC 2.3.1.158), encoded by LRO1.
- diglyceride (1-16:0, 2-18:1) + phosphatidylethanolamine (1-16:0, 2-16:1) <=> triglyceride (1-16:0, 2-18:1, 3-16:1) + 1-acylglycerophosphoethanolamine (16:0) in the endoplasmic reticulum membrane. PE (1-16:0, 2-16:1) diacylglycerol (1-16:0, 2-18:1) acyltransferase, ER membrane (EC 2.3.1.158), encoded by LRO1.
- diglyceride (1-16:0, 2-18:1) + phosphatidylethanolamine (1-16:1, 2-16:1) <=> triglyceride (1-16:0, 2-18:1, 3-16:1) + 1-acylglycerophosphoethanolamine (16:1) in the endoplasmic reticulum membrane. PE (1-16:1, 2-16:1) diacylglycerol (1-16:0, 2-18:1) acyltransferase, ER membrane (EC 2.3.1.158), encoded by LRO1.
- diglyceride (1-16:0, 2-18:1) + phosphatidylethanolamine (1-18:0, 2-16:1) <=> triglyceride (1-16:0, 2-18:1, 3-16:1) + 1-acylglycerophosphoethanolamine (18:0) in the endoplasmic reticulum membrane. PE (1-18:0, 2-16:1) diacylglycerol (1-16:0, 2-18:1) acyltransferase, ER membrane (EC 2.3.1.158), encoded by LRO1.
- diglyceride (1-16:0, 2-18:1) + phosphatidylethanolamine (1-18:1, 2-16:1) <=> triglyceride (1-16:0, 2-18:1, 3-16:1) + 1-acylglycerophosphoethanolamine (18:1) in the endoplasmic reticulum membrane. PE (1-18:1, 2-16:1) diacylglycerol (1-16:0, 2-18:1) acyltransferase, ER membrane (EC 2.3.1.158), encoded by LRO1.
- diglyceride (1-16:0, 2-18:1) + phosphatidylcholine (1-16:0, 2-16:1) <=> triglyceride (1-16:0, 2-18:1, 3-16:1) + 1-acylglycerophosphocholine (16:0) in the endoplasmic reticulum membrane. PC (1-16:0, 2-16:1) diacylglycerol (1-16:0, 2-18:1) acyltransferase, ER membrane (EC 2.3.1.158), encoded by LRO1.
- diglyceride (1-16:0, 2-18:1) + phosphatidylcholine (1-16:1, 2-16:1) <=> triglyceride (1-16:0, 2-18:1, 3-16:1) + 1-acylglycerophosphocholine (16:1) in the endoplasmic reticulum membrane. PC (1-16:1, 2-16:1) diacylglycerol (1-16:0, 2-18:1) acyltransferase, ER membrane (EC 2.3.1.158), encoded by LRO1.
- diglyceride (1-16:0, 2-18:1) + phosphatidylcholine (1-18:1, 2-16:1) <=> triglyceride (1-16:0, 2-18:1, 3-16:1) + 1-acylglycerophosphocholine (18:1) in the endoplasmic reticulum membrane. PC (1-18:1, 2-16:1) diacylglycerol (1-16:0, 2-18:1) acyltransferase, ER membrane (EC 2.3.1.158), encoded by LRO1.
- diglyceride (1-16:0, 2-18:1) + phosphatidylcholine (1-18:1, 2-18:1) <=> triglyceride (1-16:0, 2-18:1, 3-18:1) + 1-acylglycerophosphocholine (18:1) in the endoplasmic reticulum membrane. PC (1-18:1, 2-18:1) diacylglycerol (1-16:0, 2-18:1) acyltransferase, ER membrane (EC 2.3.1.158), encoded by LRO1.